Alanine and aspartate metabolism in Streptococcus mutans NVAB
Subsystem of AGORA2 Streptococcus mutans NVAB, a genome-scale metabolic model of Streptococcus mutans NVAB, version 2.01. It holds 8 reactions and 8 genes.

1. Alanine Racemase, EC 5.1.1.1
   L-alanine <-> D-alanine  (cytosol)
   Genes: 857140.3.133.peg
   Rhea 20252; KEGG R00401; MetaNetX MNXR95693

2. D-alanine--D-alanine ligase (EC 6.3.2.4)
   2 D-alanine + ATP -> ADP + D-Alanyl-D-alanine + proton + hydrogenphosphate  (cytosol)
   MetaNetX MNXR614

3. N-Acetyl-L-Aspartate Amidohydrolase, EC 3.5.1.15
   N-acetyl-L-aspartate(2-) + Water -> Acetate + L-aspartate  (cytosol)
   Genes: SMU53_RS08730
   MetaNetX MNXR101806

4. Argininosuccinate Synthase, EC 6.3.4.5
   L-aspartate + ATP + L-citrulline -> AMP + N(omega)-(L-Arginino)succinate + proton + Diphosphate  (cytosol)
   Genes: 857140.3.1432_23.peg
   Rhea 10935; KEGG R01954; MetaNetX MNXR95949

5. Argininosuccinate Lyase, EC 4.3.2.1
   N(omega)-(L-Arginino)succinate <-> L-arginine + Fumarate  (cytosol)
   Genes: 857140.3.1433_26.peg or 857140.3.861_25.peg
   Rhea 24023; KEGG R01086; MetaNetX MNXR95948

6. Asparagine Synthase (Glutamine-Hydrolysing), EC 6.3.5.4
   L-aspartate + ATP + L-glutamine + Water -> AMP + L-asparagine + L-glutamate + proton + Diphosphate  (cytosol)
   Rhea 12231; KEGG R00578; MetaNetX MNXR96059

7. L-Asparagine Amidohydrolase / Cyanoamino Acid Metabolism / Nitrogen Metabolism Ec:3.5.1.1 Ec:3.5.1.38
   L-asparagine + Water -> L-aspartate + Ammonium  (cytosol)
   Genes: 857140.3.136_15.peg
   MetaNetX MNXR81754

8. Aspartate Transaminase, EC 2.6.1.1
   2-Oxoglutarate + L-aspartate <-> L-glutamate + Oxaloacetate  (cytosol)
   Genes: 857140.3.495.peg or 857140.3.754.peg
   Rhea 21827; KEGG R00355; MetaNetX MNXR96079

Genes: 857140.3.133.peg, 857140.3.1433_26.peg, 857140.3.861_25.peg, 857140.3.1432_23.peg, 857140.3.495.peg, 857140.3.754.peg, SMU53_RS08730, 857140.3.136_15.peg